One subsystem of 84112.3 (emmamglass/PATHGENN), a genome-scale metabolic model of Eggerthella lenta: 11 reactions and 6 genes.
The model file names no subsystems; reactions are grouped by the subsystem or pathway that their identifiers have in BiGG, VMH, KEGG or MetaCyc, so a group may be only a fragment of its pathway.
The model names genes by KEGG entries, such as rhj:HZY79_12550. These are probably homologs, not this organism's own genes.

reaction | equation | compartment | EC | gene rule | PMID
NAD-dependent threonine 4-phosphate dehydrogenase | 4-(Phosphonooxy)-threonine + NAD <=> 2-Amino-3-oxo-4-phosphonooxybutyrate + NADH + H+ | cytosol | 1.1.1.262 | rhj:HZY79_12550 | -
rxn05116 | H+ + 2-Amino-3-oxo-4-phosphonooxybutyrate => 3-Amino-2-oxopropyl phosphate + CO2 | cytosol | - | rhj:HZY79_12550 | -
Pyridoxine:oxygen oxidoreductase (deaminating) | Pyridoxol + O2 => Pyridoxal + H2O2 | cytosol | 1.1.3.12, 1.4.3.5 | bih:BIP78_1183 or elm:ELI_2115 | -
Rxnbwi-11.D | ATP + Pyridoxal <=> ADP + Pyridoxal phosphate + H+ | cytosol | 2.7.1.35 | ele:Elen_2994 | -
Pyridoxamine:oxygen oxidoreductase (deaminating) | PM + H2O + O2 => NH3 + H2O2 + Pyridoxal | cytosol | 1.4.3.5 | bih:BIP78_1183 or elm:ELI_2115 | -
O-Phospho-4-hydroxy-L-threonine phospho-lyase (adding water) | H2O + 4-(Phosphonooxy)-threonine => 4-Hydroxy-L-threonine + Phosphate | cytosol | 4.2.3.1 | ele:Elen_0567 | -
O-Phospho-4-hydroxy-L-threonine:2-oxoglutarate aminotransferase | 4-(Phosphonooxy)-threonine + 2-Oxoglutarate <=> 2-Oxo-3-hydroxy-4-phosphobutanoate + L-Glutamate | cytosol | 2.6.1.52 | ele:Elen_1324 | -
2.7.1.35 (Plastidal) | ATP + Pyridoxol <=> ADP + H+ + Pyridoxine phosphate | cytosol | 2.7.1.-, 2.7.1.35 | ele:Elen_2994 | -
1.4.3.5 (Plastidal) | Pyridoxine phosphate + O2 => Pyridoxal phosphate + H2O2 | cytosol | 1.4.3.5 | bih:BIP78_1183 or elm:ELI_2115 | -
2.7.1.35 (Plastidal) | ATP + PM <=> ADP + H+ + Pyridoxamine phosphate | cytosol | 2.7.1.35 | ele:Elen_2994 | -
1.4.3.5 (Plastidal) | Pyridoxamine phosphate + H2O + O2 => NH3 + Pyridoxal phosphate + H2O2 | cytosol | 1.4.3.5 | bih:BIP78_1183 or elm:ELI_2115 | -

Subsystem: Vitamin B6 metabolism